# Phenylalanine, tyrosine and tryptophan biosynthesis - Metallosphaera sedula Ron 12/II
KEGG pathway mpru00400
Organism: Metallosphaera sedula Ron 12/II (Prokaryotes > Archaea > Thermoproteota > Metallosphaera)
Genes are placed on KEGG's reference pathway by orthology. The organism may not use every step.
Class: Metabolism > Amino acid metabolism

Shikimate pathway, phosphoenolpyruvate + erythrose-4P => chorismate (module M00022, complete in this genome)
(1) Phosphoenolpyruvate + D-Erythrose 4-phosphate => 2-Dehydro-3-deoxy-D-arabino-heptonate 7-phosphate. Phosphoenolpyruvate + D-Erythrose 4-phosphate + H2O <=> 2-Dehydro-3-deoxy-D-arabino-heptonate 7-phosphate + Orthophosphate (R01826, EC 2.5.1.54). Catalysed by 3-deoxy-7-phosphoheptulonate synthase: aroF (DFR88_08820).
(2) 2-Dehydro-3-deoxy-D-arabino-heptonate 7-phosphate => 3-Dehydroquinate. 2-Dehydro-3-deoxy-D-arabino-heptonate 7-phosphate <=> 3-Dehydroquinate + Orthophosphate (R03083, EC 4.2.3.4). Catalysed by 3-dehydroquinate synthase: DFR88_08825.
(3) 3-Dehydroquinate <=> 3-Dehydroshikimate. 3-Dehydroquinate <=> 3-Dehydroshikimate + H2O (R03084, EC 4.2.1.10). Catalysed by 3-dehydroquinate dehydratase I: DFR88_08850.
(4) 3-Dehydroshikimate <=> Shikimate. Shikimate + NADP+ <=> 3-Dehydroshikimate + NADPH + H+ (R02413, EC 1.1.1.25). Catalysed by shikimate dehydrogenase: DFR88_08830.
(5) Shikimate => Shikimate 3-phosphate. ATP + Shikimate <=> ADP + Shikimate 3-phosphate (R02412, EC 2.7.1.71). Catalysed by shikimate kinase: DFR88_08840.
(6) Shikimate 3-phosphate <=> 5-O-(1-Carboxyvinyl)-3-phosphoshikimate. Phosphoenolpyruvate + Shikimate 3-phosphate <=> Orthophosphate + 5-O-(1-Carboxyvinyl)-3-phosphoshikimate (R03460, EC 2.5.1.19). Catalysed by 3-phosphoshikimate 1-carboxyvinyltransferase: DFR88_08845.
(7) 5-O-(1-Carboxyvinyl)-3-phosphoshikimate => Chorismate. 5-O-(1-Carboxyvinyl)-3-phosphoshikimate <=> Chorismate + Orthophosphate (R01714, EC 4.2.3.5). Catalysed by chorismate synthase: DFR88_08835.

Tryptophan biosynthesis, chorismate => tryptophan (module M00023, complete in this genome)
(1) Chorismate => Anthranilate. Chorismate + Ammonia <=> Anthranilate + Pyruvate + H2O (R00985, EC 4.1.3.27). Catalysed by anthranilate synthase component I: DFR88_09810; anthranilate synthase component II: DFR88_09815. Alternatively: Chorismate + L-Glutamine <=> Anthranilate + Pyruvate + L-Glutamate (R00986, EC 4.1.3.27). Catalysed by anthranilate synthase component I: DFR88_09810; anthranilate synthase component II: DFR88_09815.
(2) Anthranilate <=> N-(5-Phospho-D-ribosyl)anthranilate. N-(5-Phospho-D-ribosyl)anthranilate + Diphosphate <=> Anthranilate + 5-Phospho-alpha-D-ribose 1-diphosphate (R01073, EC 2.4.2.18). Catalysed by anthranilate phosphoribosyltransferase: trpD (DFR88_09800).
(3) N-(5-Phospho-D-ribosyl)anthranilate <=> 1-(2-Carboxyphenylamino)-1-deoxy-D-ribulose 5-phosphate (R03509, EC 5.3.1.24). Catalysed by phosphoribosylanthranilate isomerase: DFR88_09805; phosphoribosyl isomerase A: DFR88_08455.
(4) 1-(2-Carboxyphenylamino)-1-deoxy-D-ribulose 5-phosphate <=> Indoleglycerol phosphate. 1-(2-Carboxyphenylamino)-1-deoxy-D-ribulose 5-phosphate <=> Indoleglycerol phosphate + CO2 + H2O (R03508, EC 4.1.1.48). Catalysed by indole-3-glycerol phosphate synthase: DFR88_09820.
(5) Indoleglycerol phosphate <=> L-Tryptophan. L-Serine + Indoleglycerol phosphate <=> L-Tryptophan + D-Glyceraldehyde 3-phosphate + H2O (R02722, EC 4.2.1.20). Catalysed by tryptophan synthase alpha chain: DFR88_09795; tryptophan synthase beta chain: DFR88_09790.

Phenylalanine biosynthesis, chorismate => phenylpyruvate => phenylalanine (module M00024, partly present)
(1) Chorismate <=> Prephenate (R01715, EC 5.4.99.5). Catalysed by chorismate mutase / prephenate dehydrogenase: DFR88_08815.
(2) Prephenate => Phenylpyruvate. Prephenate <=> Phenylpyruvate + H2O + CO2 (R01373, EC 4.2.1.51). Catalysed by prephenate dehydratase: DFR88_06635.
(3) Phenylpyruvate <=> L-Phenylalanine. L-Phenylalanine + 2-Oxoglutarate <=> Phenylpyruvate + L-Glutamate (R00694, EC 2.6.1.1, 2.6.1.9). Catalysed by aspartate aminotransferase: DFR88_09825; histidinol-phosphate aminotransferase: hisC (DFR88_08465).

Tyrosine biosynthesis, chorismate => HPP => tyrosine (module M00025, partly present)
(1) Chorismate <=> Prephenate. Reaction R01715 (DFR88_08815), as in step 1 of module M00024.
(2) Prephenate <=> 3-(4-Hydroxyphenyl)pyruvate. Prephenate + NAD+ <=> 3-(4-Hydroxyphenyl)pyruvate + CO2 + NADH + H+ (R01728, EC 1.3.1.12). Catalysed by chorismate mutase / prephenate dehydrogenase: DFR88_08815.
(3) 3-(4-Hydroxyphenyl)pyruvate <=> L-Tyrosine. L-Tyrosine + 2-Oxoglutarate <=> 3-(4-Hydroxyphenyl)pyruvate + L-Glutamate (R00734, EC 2.6.1.1, 2.6.1.9). Catalysed by aspartate aminotransferase: DFR88_09825; histidinol-phosphate aminotransferase: hisC.

Further reactions
L-Arogenate => L-Phenylalanine. L-Arogenate <=> L-Phenylalanine + H2O + CO2 (R00691, EC 4.2.1.51). Catalysed by prephenate dehydratase: DFR88_06635.
Indoleglycerol phosphate <=> Indole. Indoleglycerol phosphate <=> Indole + D-Glyceraldehyde 3-phosphate (R02340, EC 4.2.1.20). Catalysed by tryptophan synthase alpha chain: DFR88_09795; tryptophan synthase beta chain: DFR88_09790.
Indole => L-Tryptophan. L-Serine + Indole <=> L-Tryptophan + H2O (R00674, EC 4.2.1.20). Catalysed by tryptophan synthase alpha chain: DFR88_09795; tryptophan synthase beta chain: DFR88_09790.

Modules complete in this genome
Shikimate pathway, phosphoenolpyruvate + erythrose-4P => chorismate (M00022)
Tryptophan biosynthesis, chorismate => tryptophan (M00023)
